Biotin metabolism - Haloarcula hispanica ATCC 33960
KEGG pathway hhi00780
Organism: Haloarcula hispanica ATCC 33960 (Prokaryotes > Archaea > Methanobacteriota > Haloarcula)
Genes are placed on KEGG's reference pathway by orthology. The organism may not use every step.
Class: Metabolism > Metabolism of cofactors and vitamins

Biotin (vitamin H or vitamin B7) is the essential cofactor of biotin-dependent carboxylases, such as pyruvate carboxylase and acetyl-CoA carboxylase. Mammals cannot synthesize biotin, while in bacteria, fungi, and plants it is synthesized from pimelate thioester through different pathways. In E. coli and many organisms, pimelate thioester is derived from malonyl-ACP. The pathway starts with the methylation to malonyl-ACP methyl ester, followed by the fatty acid chain elongation cycle to form pimeloyl-ACP methyl ester, which is then demethylated to form pimeloyl-ACP. Pimeloyl-ACP is converted to biotin through the final four steps in the biotin bicyclic ring assembly, which are conserved among biotin-producing organisms. In B. subtilis, biotin is derived from pimeloyl-ACP formed by oxidative cleavage of long-chain acyl-ACPs. Some bacteria synthesize biotin from pimeloyl-CoA derived from pimelate. Biotin is covalently attached to biotin-dependent carboxylase by biotin protein ligase, also known as holocarboxylase synthase in mammals, to form an active holocarboxylase. After degradation of the biotinylated carboxylase into biocytin, it is further degraded by biotinidase to release free biotin, which is recycled in holocarboxylase synthesis. Biotin is catabolized by beta-oxidation of the valeric acid side chain or oxidation of sulfur in the heterocyclic ring.

Biotin biosynthesis, BioU pathway, pimeloyl-ACP/CoA => biotin (module M00950, partly present):
1. Pimeloyl-[acyl-carrier protein] => 8-Amino-7-oxononanoate. Pimeloyl-[acyl-carrier protein] + L-Alanine <=> 8-Amino-7-oxononanoate + Acyl-carrier protein + CO2 (R10124, EC 2.3.1.47). Catalysed by 8-amino-7-oxononanoate synthase: bioF (HAH_1522).
2. New starting compound: Pimeloyl-CoA => 8-Amino-7-oxononanoate. Pimeloyl-CoA + L-Alanine <=> 8-Amino-7-oxononanoate + CoA + CO2 (R03210, EC 2.3.1.47). Catalysed by 8-amino-7-oxononanoate synthase: bioF.
3. 8-Amino-7-oxononanoate => 8-Amino-7-(carboxyamino)nonanoate. 8-Amino-7-oxononanoate + Protein lysine + CO2 <=> 8-Amino-7-(carboxyamino)nonanoate + [Protein]-(S)-2-amino-6-oxohexanoate (R12935, EC 2.6.1.121). Catalysed by 8-amino-7-oxononanoate carboxylating dehydrogenase: HAH_1521.
4. 8-Amino-7-(carboxyamino)nonanoate => Dethiobiotin. Reaction R12934. No gene is listed for this step.
5. Dethiobiotin => Biotin. Dethiobiotin + Sulfur donor + 2 S-Adenosyl-L-methionine + 2 e- + 2 H+ <=> Biotin + 2 L-Methionine + 2 5'-Deoxyadenosine (R01078, EC 2.8.1.6). Catalysed by biotin synthase: bioB (HAH_1520).

Further reactions:
* 3-Ketoglutaryl-[acp] methyl ester => 3-Hydroxyglutaryl-[acp] methyl ester. 3-Ketoglutaryl-[acp] methyl ester + NADPH + H+ <=> 3-Hydroxyglutaryl-[acp] methyl ester + NADP+ (R10116, EC 1.1.1.100). Catalysed by 3-oxoacyl-[acyl-carrier protein] reductase: ywfD1 (HAH_0028), phaB (HAH_1539).
* 3-Ketopimeloyl-[acp] methyl ester => 3-Hydroxypimeloyl-[acp] methyl ester. 3-Ketopimeloyl-[acp] methyl ester + NADPH + H+ <=> 3-Hydroxypimeloyl-[acp] methyl ester + NADP+ (R10120, EC 1.1.1.100). Catalysed by 3-oxoacyl-[acyl-carrier protein] reductase: ywfD1, phaB.
* Biotin => Biotinyl-5'-AMP. ATP + Biotin <=> Diphosphate + Biotinyl-5'-AMP (R01074, EC 6.3.4.15). Catalysed by BirA family transcriptional regulator, biotin operon repressor / biotin---[acetyl-CoA-carboxylase] ligase: birA (HAH_0765).
* Biotinyl-5'-AMP => Holo-[carboxylase]. Biotinyl-5'-AMP + Apo-[carboxylase] <=> AMP + Holo-[carboxylase] (R05145, EC 6.3.4.15). Catalysed by BirA family transcriptional regulator, biotin operon repressor / biotin---[acetyl-CoA-carboxylase] ligase: birA.

Compounds on the reference map, across all species:
L-Lysine; Urea; Biotin; 7,8-Diaminononanoate; Pimeloyl-CoA; 8-Amino-7-oxononanoate; Malonyl-[acyl-carrier protein]; Biotinyl-CoA; Dethiobiotin; Pimelate; Biocytin; Biotinyl-5'-AMP; Holo-[carboxylase]; Malonyl-[acp] methyl ester; Pimeloyl-[acyl-carrier protein]; Pimeloyl-[acyl-carrier protein] methyl ester; 3-Ketoglutaryl-[acp] methyl ester; 3-Hydroxyglutaryl-[acp] methyl ester; Enoylglutaryl-[acp] methyl ester; Glutaryl-[acp] methyl ester; 3-Ketopimeloyl-[acp] methyl ester; 3-Hydroxypimeloyl-[acp] methyl ester; Enoylpimeloyl-[acp] methyl ester; Bisnorbiotin; Tetranorbiotin; Biotin sulfoxide; Biotin sulfone; Long-chain acyl-[acyl-carrier protein]
